TRUNC_100 (petemeng/metagenomics-best-practices): pyruvate fermentation to acetone
Organism: an organism or community that the file does not name
20 reactions and 2 genes.

- CoA + 3-Oxoadipyl-CoA → Acetyl-CoA + Succinyl-CoA in the cytosol. Succinyl-CoA:acetyl-CoA C-acyltransferase (EC 2.3.1.16, 2.3.1.9), encoded by TRUNC_100__k141_18579_16 or TRUNC_100__k141_56029_11.
- 2 Acetyl-CoA ⇌ CoA + Acetoacetyl-CoA in the cytosol. Acetyl-CoA:acetyl-CoA C-acetyltransferase (EC 2.3.1.16, 2.3.1.9), encoded by TRUNC_100__k141_18579_16 or TRUNC_100__k141_56029_11.
- Acetyl-CoA + Propionyl-CoA ⇌ CoA + 2-Methylacetoacetyl-CoA in the cytosol. acetyl-CoA:propanoyl-CoA 2-C-acetyltransferase (EC 2.3.1.16, 2.3.1.9), encoded by TRUNC_100__k141_18579_16 or TRUNC_100__k141_56029_11.
- Acetyl-CoA + Butyryl-CoA ⇌ CoA + 3-Oxohexanoyl-CoA in the cytosol. butanoyl-CoA:acetyl-CoA C-butanoyltransferase (EC 2.3.1.16, 2.3.1.9), encoded by TRUNC_100__k141_18579_16 or TRUNC_100__k141_56029_11.
- Acetyl-CoA + Octanoyl-CoA ⇌ CoA + 3-Oxodecanoyl-CoA in the cytosol. Octanoyl-CoA:acetyl-CoA C-acyltransferase (EC 2.3.1.16, 2.3.1.9), encoded by TRUNC_100__k141_18579_16 or TRUNC_100__k141_56029_11.
- Acetyl-CoA + Myristoyl-CoA ⇌ CoA + 3-Oxopalmitoyl-CoA in the cytosol. myristoyl-CoA:acetylCoA C-myristoyltransferase (EC 2.3.1.16, 2.3.1.9), encoded by TRUNC_100__k141_18579_16 or TRUNC_100__k141_56029_11.
- Acetyl-CoA + Decanoyl-CoA ⇌ CoA + 3-Oxododecanoyl-CoA in the cytosol. Decanoyl-CoA:acetyl-CoA C-acyltransferase (EC 2.3.1.16, 2.3.1.9), encoded by TRUNC_100__k141_18579_16 or TRUNC_100__k141_56029_11.
- Acetyl-CoA + Hexanoyl-CoA ⇌ CoA + 3-Oxooctanoyl-CoA in the cytosol. Hexanoyl-CoA:acetyl-CoA C-acyltransferase (EC 2.3.1.16, 2.3.1.9), encoded by TRUNC_100__k141_18579_16 or TRUNC_100__k141_56029_11.
- CoA + Benzoyl acetyl-CoA ⇌ H+ + Acetyl-CoA + Benzoyl-CoA in the cytosol. rxn03796 (EC 2.3.1.16, 2.3.1.9), encoded by TRUNC_100__k141_18579_16 or TRUNC_100__k141_56029_11.
- Acetyl-CoA + Acyl-CoA ⇌ CoA + 3-Oxoacyl-CoA in the cytosol. Acyl-CoA:acetyl-CoA C-acyltransferase (EC 2.3.1.16, 2.3.1.9), encoded by TRUNC_100__k141_18579_16 or TRUNC_100__k141_56029_11.
- Acetyl-CoA + Lauroyl-CoA ⇌ CoA + 3-Oxotetradecanoyl-CoA in the cytosol. Lauroyl-CoA:acetyl-CoA C-acyltransferase (EC 2.3.1.16, 2.3.1.9), encoded by TRUNC_100__k141_18579_16 or TRUNC_100__k141_56029_11.
- Acetyl-CoA + OPC6-CoA ⇌ CoA + 3-Oxo-OPC8-CoA in the cytosol. rxn07681 (EC 2.3.1.16, 2.3.1.9), encoded by TRUNC_100__k141_18579_16 or TRUNC_100__k141_56029_11.
- Acetyl-CoA + OPC4-CoA ⇌ CoA + 3-Oxo-OPC6-CoA in the cytosol. rxn07685 (EC 2.3.1.16, 2.3.1.9), encoded by TRUNC_100__k141_18579_16 or TRUNC_100__k141_56029_11.
- Acetyl-CoA + (+)-7-Isojasmonic acid CoA ⇌ CoA + 3-Oxo-OPC4-CoA in the cytosol. rxn07689 (EC 2.3.1.16, 2.3.1.9), encoded by TRUNC_100__k141_18579_16 or TRUNC_100__k141_56029_11.
- Acetyl-CoA + (4Z,7Z,10Z,13Z,16Z,19Z)-Docosahexaenoyl-CoA ⇌ CoA + (6Z,9Z,12Z,15Z,18Z,21Z)-3-Oxotetracosahexa-6,9,12,15,18,21-enoyl-CoA in the cytosol. rxn07727 (EC 2.3.1.16, 2.3.1.9), encoded by TRUNC_100__k141_18579_16 or TRUNC_100__k141_56029_11.
- Acetyl-CoA + (4Z,7Z,10Z,13Z,16Z)-Docosapentaenoyl-CoA ⇌ CoA + (6Z,9Z,12Z,15Z,18Z)-3-Oxotetracosapenta-6,9,12,15,18-enoyl-CoA in the cytosol. rxn07743 (EC 2.3.1.16, 2.3.1.9), encoded by TRUNC_100__k141_18579_16 or TRUNC_100__k141_56029_11.
- CoA + 7-Methyl-3-oxo-6-octenoyl-CoA ⇌ Acetyl-CoA + 5-Methylhex-4-enoyl-CoA in the cytosol. 7-methyl-3-oxo-6-octenoyl-CoA:acetyl-CoA C-acyltransferase (EC 2.3.1.16, 2.3.1.9), encoded by TRUNC_100__k141_18579_16 or TRUNC_100__k141_56029_11.
- CoA + 5-Methyl-3-oxo-4-hexenoyl-CoA ⇌ H+ + Acetyl-CoA + Dimethylacryloyl-CoA in the cytosol. 3-methylcrotonyl-CoA:acetyl-CoA C-acyltransferase (EC 2.3.1.16, 2.3.1.9), encoded by TRUNC_100__k141_18579_16 or TRUNC_100__k141_56029_11.
- CoA + 3alpha,7alpha-Dihydroxy-5beta-24-oxocholestanoyl-CoA → Propionyl-CoA + Chenodeoxyglycocholoyl-CoA in the cytosol. acetyl-CoA C-acyltransferase, putative / 3-ketoacyl-CoA thiolase, putative (EC 2.3.1.16, 2.3.1.9), encoded by TRUNC_100__k141_18579_16 or TRUNC_100__k141_56029_11.
- CoA + 3-Oxostearoyl-CoA → H+ + Acetyl-CoA + Palmitoyl-CoA in the cytosol. 3-ketoacyl-CoA thiolase (EC 2.3.1.16, 2.3.1.9), encoded by TRUNC_100__k141_18579_16 or TRUNC_100__k141_56029_11.

Genes: TRUNC_100__k141_18579_16, TRUNC_100__k141_56029_11